AGORA2 Streptococcus mutans ST6: Purine synthesis
Organism: Streptococcus mutans ST6
11 reactions and 11 genes.

- N6-(1,2-Dicarboxyethyl)-AMP <=> AMP + Fumarate in the cytosol. adenylsuccinate lyase (EC 4.3.2.2), encoded by (SMU85_RS06765 or WP_002297776.1) or (WP_002297776.1 or SMU85_RS06765).
- (S)-2-[5-Amino-1-(5-phospho-D-ribosyl)imidazole-4-carboxamido]succinate <=> 5-Amino-1-(5-Phospho-D-ribosyl)imidazole-4-carboxamide + Fumarate in the cytosol. adenylosuccinate lyase (EC 4.3.2.2), encoded by (WP_002297776.1 or SMU85_RS06765) or (SMU85_RS06765 or WP_002297776.1).
- 10-Formyltetrahydrofolate + 5-Amino-1-(5-Phospho-D-ribosyl)imidazole-4-carboxamide <=> 5-Formamido-1-(5-phospho-D-ribosyl)imidazole-4-carboxamide + 5,6,7,8-Tetrahydrofolate in the cytosol. Phosphoribosylaminoimidazolecarboxamide Formyltransferase (EC 2.1.2.3), encoded by 857117.3.1155_12.peg.
- Water + IMP <=> 5-Formamido-1-(5-phospho-D-ribosyl)imidazole-4-carboxamide in the cytosol. IMP Cyclohydrolase (EC 2.1.2.3, 3.5.4.10), encoded by 857117.3.1155_12.peg.
- L-glutamine + Water + 5-Phospho-alpha-D-ribose 1-diphosphate => L-glutamate + Diphosphate + 5-Phospho-beta-D-ribosylamine in the cytosol. Glutamine Phosphoribosyldiphosphate Amidotransferase (EC 2.4.2.14), encoded by 857117.3.1152.peg.
- ATP + Glycine + 5-Phospho-beta-D-ribosylamine => ADP + N1-(5-Phospho-D-ribosyl)glycinamide + proton + hydrogenphosphate in the cytosol. phosphoribosylglycinamide synthetase (EC 6.3.4.13), encoded by 857117.3.500.peg.
- 10-Formyltetrahydrofolate + N1-(5-Phospho-D-ribosyl)glycinamide => N2-Formyl-N1-(5-phospho-D-ribosyl)glycinamide + proton + 5,6,7,8-Tetrahydrofolate in the cytosol. phosphoribosylglycinamide formyltransferase, irreversible (EC 2.1.2.2), encoded by 857117.3.1154_3.peg.
- ATP + N2-Formyl-N1-(5-phospho-D-ribosyl)glycinamide + L-glutamine + Water => ADP + 2-(Formamido)-N1-(5-phospho-D-ribosyl)acetamidine + L-glutamate + proton + hydrogenphosphate in the cytosol. Phosphoribosylformylglycinamidine Synthase (EC 6.3.5.3), encoded by 857117.3.1150_5_6.peg or 857117.3.1150_5_6.peg.
- ATP + 2-(Formamido)-N1-(5-phospho-D-ribosyl)acetamidine => ADP + 5-amino-1-(5-phospho-D-ribosyl)imidazole + 2 proton + hydrogenphosphate in the cytosol. phosphoribosylaminoimidazole synthase (EC 6.3.3.1), encoded by 857117.3.1153_8.peg.
- 5-amino-1-(5-phospho-D-ribosyl)imidazole + ATP + Bicarbonate => 5-amino-1-(5-phospho-D-ribosyl)imidazole-4-carboxylate + ADP + proton + hydrogenphosphate in the cytosol. Phosphoribosylaminoimidazole carboxylase (EC 4.1.1.21), encoded by 857117.3.502_22.peg or 857117.3.503_9.peg.
- 5-amino-1-(5-phospho-D-ribosyl)imidazole-4-carboxylate + L-aspartate + ATP => (S)-2-[5-Amino-1-(5-phospho-D-ribosyl)imidazole-4-carboxamido]succinate + ADP + proton + hydrogenphosphate in the cytosol. phosphoribosylaminoimidazolesuccinocarboxamide synthase (EC 6.3.2.6), encoded by 857117.3.1149_10.peg.